One subsystem of 39777.9 (emmamglass/Bacterial_Pathogens_GENRE_Database), a genome-scale metabolic model of Veillonella atypica: 9 reactions and 16 genes.
The model file names no subsystems; reactions are grouped by the subsystem or pathway that their identifiers have in BiGG, VMH, KEGG or MetaCyc, so a group may be only a fragment of its pathway.
Gene identifiers with a prefix, such as vat:B7L28_06270, appear to be sequence matches in KEGG and can belong to other species.

- Ethylmalonyl-CoA <=> (2R)-ethylmalonyl-CoA in the cytosol. (2S)-ethylmalonyl-CoA epimerase (EC 5.1.99.1), encoded by vat:B7L28_06270.
- D-Ribulose 1,5-bisphosphate + O2 => 2-Phosphoglycolate + 2 H+ + 3-Phosphoglycerate in the cytosol. D-Ribulose 1,5-bisphosphate carboxy-lyase (dimerizing) (EC 4.1.1.-, 4.1.1.39), encoded by plm:Plim_1373 or vat:B7L28_06360.
- H2O + 2-Phosphoglycolate => Phosphate + Glycolate in the cytosol. Phosphoglycolate Phosphatase, Glyoxysomal (EC 3.1.3.18), encoded by vat:B7L28_05015 or vat:B7L28_05730.
- Glycolate + O2 => Glyoxalate + H2O2 in the cytosol. (S)-2-Hydroxy-Acid Oxidase (EC 1.1.3.15), encoded by dmi:Desmer_0788 or bts:Btus_1991 or ftq:RO31_1351 or puf:UFO1_2772.
- NAD + Glycolate <=> NADH + Glyoxalate + H+ in the cytosol. Glycolate dehydrogenase (NAD) (EC 1.1.1.26, 1.1.1.29, 1.1.99.14), encoded by vat:B7L28_01085 or vat:B7L28_06385.
- H2O + 10-Formyltetrahydrofolate <=> Formate + H+ + Tetrahydrofolate in the cytosol. Formyltetrahydrofolate Hydrolase (EC 3.5.1.10), encoded by hdl:HALDL1_14705.
- NAD + Glycine + Tetrahydrofolate <=> NADH + CO2 + NH3 + 5-10-Methylenetetrahydrofolate in the cytosol. Aminomethyltransferase (EC 1.4.4.2, 1.8.1.4, 2.1.2.10), encoded by tpe:Tpen_1824.
- Tartrate => H2O + Oxaloacetate in the cytosol. (R,R)-Tartrate Hydro-Lyase (Oxaloacetate-Forming) (EC 4.2.1.32), encoded by vat:B7L28_06460 or vat:B7L28_06465.
- 1,2-Ethanediol + NAD <=> NADH + H+ + Glycolaldehyde in the cytosol. 1,2-Ethanediol:Nad+ Oxidoreductase (EC 1.1.1.77), encoded by vat:B7L28_09105.

Subsystem: Glyoxylate and dicarboxylate metabolism